ethanol degradation I in Diaphorobacter nitroreducens
Subsystem of Diaphorobacter-nitroreducens (paromita98/RECONSTRUCTION-OF-GENOME-SCALE-METABOLIC-MODEL), a genome-scale metabolic model of Diaphorobacter nitroreducens. It holds 19 reactions.

reaction | equation | compartment | EC | gene rule | PMID
rxn00543_c0: Ethanol:NAD+ oxidoreductase | NAD + Ethanol <=> H+ + NADH + Acetaldehyde | cytosol | 1.1.1.1 | - | -
rxn00171_c0: acetaldehyde:NAD+ oxidoreductase (CoA-acetylating) | NAD + CoA + Acetaldehyde <=> H+ + NADH + Acetyl-CoA | cytosol | 1.2.1.10 | - | -
rxn00763_c0: Glycerol:NAD+ oxidoreductase | NAD + Glycerol <=> H+ + NADH + D-Glyceraldehyde | cytosol | 1.1.1.1 | - | -
rxn00869_c0: butanal:NAD+ oxidoreductase (CoA-acylating) | NAD + CoA + Butanal <=> H+ + NADH + Butyryl-CoA | cytosol | 1.2.1.10 | - | -
rxn01530_c0: Retinol:NAD+ oxidoreductase | NAD + Retinol <=> H+ + NADH + Retinal | cytosol | 1.1.1.1 | - | -
rxn01710_c0: Propane-1,3-diol:NAD+ 1-oxidoreductase | H+ + NADH + Propanal <=> NAD + Optal | cytosol | 1.1.1.1 | - | -
rxn01902_c0: Phenylethylalcohol:NAD+ oxidoreductase | NAD + 2-phenylethanol <=> H+ + NADH + alpha-Tolualdehyde | cytosol | 1.1.1.1 | - | -
rxn02996_c0: 4-Hydroxyphenylethanol:NAD+ oxidoreductase | NAD + Tyrosol <=> H+ + NADH + 4-Hydroxyphenylacetaldehyde | cytosol | 1.1.1.1 | - | -
rxn03282_c0: rxn03282 | NAD + 5beta-Cholestane-3alpha,7alpha,26-triol <=> H+ + NADH + 3alpha,7alpha-Dihydroxy-5beta-cholestan-26-al | cytosol | 1.1.1.1 | - | -
rxn03333_c0: 3,4-Dihydroxyphenylethyleneglycol:NAD+ oxidoreductase | NAD + 3,4-Dihydroxyphenylethyleneglycol <=> H+ + NADH + 3,4-Dihydroxymandelaldehyde | cytosol | 1.1.1.1 | - | -
rxn03955_c0: 3-Methylbutanol:NAD(P) oxidoreductase | NAD + Isoamyl alcohol <=> H+ + NADH + 3-Methylbutanal | cytosol | 1.1.1.1 | - | -
rxn04726_c0: 1-hydroxymethylnaphthalene:NAD+ oxidoreductase | NAD + 1-Naphthalenemethanol <=> H+ + NADH + 1-Naphthaldehyde | cytosol | 1.1.1.1 | - | -
rxn04736_c0: (2-naphthyl)methanol:NAD+ oxidoreductase | NAD + (2-Naphthyl)methanol <=> H+ + NADH + 2-Naphthaldehyde | cytosol | 1.1.1.1 | - | -
rxn04908_c0: Trichloroethanol:NAD+ oxidoreductase | H+ + NADH + Chloral hydrate => H2O + NAD + Trichloroethanol | cytosol | 1.1.1.1 | - | -
rxn11809_c0: alcophosphamide:NAD+ oxidoreductase | H+ + NADH + Aldophosphamide <=> NAD + Alcophosphamide | cytosol | 1.1.1.1 | - | -
rxn11834_c0: 2-phenyl-1,3-propanediol monocarbamate:NAD+ oxidoreductase | NAD + 2-Phenyl-1,3-propanediol monocarbamate <=> H+ + NADH + 3-Carbamoyl-2-phenylpropionaldehyde | cytosol | 1.1.1.1 | - | -
rxn11838_c0: 4-hydroxy-5-phenyltetrahydro-1,3-oxazin-2-one:NAD+ oxidoreductase | NAD + 4-Hydroxy-5-phenyltetrahydro-1,3-oxazin-2-one <=> H+ + NADH + 5-Phenyl-1,3-oxazinane-2,4-dione | cytosol | 1.1.1.1 | - | -
rxn14054_c0: trans-3-Chloro-2-propene-1-ol:NAD+ oxidoreductase | NAD + trans-3-Chloro-2-propene-1-ol <=> H+ + NADH + 3-Chloroallyl aldehyde | cytosol | 1.1.1.1 | - | -
rxn14089_c0: cis-3-Chloro-2-propene-1-ol:NAD+ oxidoreductase | NAD + cis-3-Chloro-2-propene-1-ol <=> H+ + NADH + cis-3-Chloroallyl aldehyde | cytosol | 1.1.1.1 | - | -